Cardiolipin Biosynthesis CL(i-12:0/a-13:0/i-24:0/i-18:0)[rac] (SMP0357467)

Organism: Homo sapiens
Category: Metabolite Pathway / Metabolic

Summary:
Cardiolipin (CL) is an important component of the inner mitochondrial membrane where it constitutes about 20% of the total lipid composition. It is essential for the optimal function of numerous enzymes that are involved in mitochondrial energy metabolism (Wikipedia). Cardiolipin biosynthesis occurs mainly in the mitochondria, but there also exists an alternative synthesis route for CDP-diacylglycerol that takes place in the endoplasmic reticulum. This second route may supplement this pathway. All membrane-localized enzymes are coloured dark green in the image. First, dihydroxyacetone phosphate (or glycerone phosphate) from glycolysis is used by the cytosolic enzyme glycerol-3-phosphate dehydrogenase [NAD(+)] to synthesize sn-glycerol 3-phosphate. Second, the mitochondrial outer membrane enzyme glycerol-3-phosphate acyltransferase esterifies an acyl-group to the sn-1 position of sn-glycerol 3-phosphate to form 1-acyl-sn-glycerol 3-phosphate (lysophosphatidic acid or LPA). Third, the enzyme 1-acyl-sn-glycerol-3-phosphate acyltransferase converts LPA into phosphatidic acid (PA or 1,2-diacyl-sn-glycerol 3-phosphate) by esterifying an acyl-group to the sn-2 position of the glycerol backbone. PA is then transferred to the inner mitochondrial membrane to continue cardiolipin synthesis. Fourth, magnesium-dependent phosphatidate cytidylyltransferase catalyzes the conversion of PA into CDP-diacylglycerol. Fifth, CDP-diacylglycerol--glycerol-3-phosphate 3-phosphatidyltransferase synthesizes phosphatidylglycerophosphate (PGP). Sixth, phosphatidylglycerophosphatase and protein-tyrosine phosphatase dephosphorylates PGP to form phosphatidylglycerol (PG). Last, cardiolipin synthase catalyzes the synthesis of cardiolipin by transferring a phosphatidyl group from a second CDP-diacylglycerol to PG. It requires a divalent metal cation cofactor.

Proteins:
Glycerol-3-phosphate dehydrogenase [NAD(+)], cytoplasmic (GPD1, P21695); 1-Acyl-sn-glycerol-3-phosphate acyltransferase epsilon (AGPAT5, Q9NUQ2); Phosphatidate cytidylyltransferase 2 (CDS2, O95674); CDP-diacylglycerol--glycerol-3-phosphate 3-phosphatidyltransferase, mitochondrial (PGS1, Q32NB8); Phosphatidylglycerophosphatase and protein-tyrosine phosphatase 1 (PTPMT1, Q8WUK0); Cardiolipin synthase (CRLS1, Q9UJA2); Glycerol-3-phosphate acyltransferase

Genes in the diagram:
GPAM

Metabolites:
Anteisotridecanoyl-CoA; CDP-DG(i-12:0/a-13:0); CDP-DG(i-24:0/i-18:0); Coenzyme A; Cytidine monophosphate; Cytidine triphosphate; Dihydroxyacetone phosphate; Glycerol 3-phosphate; Hydrogen Ion; Isododecanoyl-CoA; LysoPA(i-12:0/0:0); NAD; NADH; PA(i-12:0/a-13:0); PG(16:0/16:0); PGP(i-12:0/a-13:0); Phosphate; Pyrophosphate; Water

Reactions among these elements:
1. Dihydroxyacetone phosphate + NADH => Glycerol 3-phosphate + NAD; catalysed by Glycerol-3-phosphate dehydrogenase [NAD(+)], cytoplasmic (GPD1)
2. Isododecanoyl-CoA + Glycerol 3-phosphate => Coenzyme A + LysoPA(i-12:0/0:0); catalysed by Glycerol-3-phosphate acyltransferase (GPAM)
3. LysoPA(i-12:0/0:0) + Anteisotridecanoyl-CoA => PA(i-12:0/a-13:0) + Coenzyme A; catalysed by 1-Acyl-sn-glycerol-3-phosphate acyltransferase epsilon (AGPAT5)
4. Cytidine triphosphate + PA(i-12:0/a-13:0) => Pyrophosphate + CDP-DG(i-12:0/a-13:0); catalysed by Phosphatidate cytidylyltransferase 2 (CDS2)
5. CDP-DG(i-12:0/a-13:0) + Glycerol 3-phosphate => PGP(i-12:0/a-13:0) + Cytidine monophosphate; catalysed by CDP-diacylglycerol--glycerol-3-phosphate 3-phosphatidyltransferase, mitochondrial (PGS1)

References:
PMID 16678169, PMID 21173190, PMID 22409430, PMID 18238778, PMID 24549054, PMID 7772607, PMID 14702039, PMID 17974005